Transport, extracellular in an organism or community that the file does not name (part 2 of 4)
Subsystem of Skeletal Muscle ['T3(81438)'] (ACabbia/tissueModels-distance), a genome-scale metabolic model of an organism or community that the file does not name. It holds 624 reactions and 150 genes.
The model file names no subsystems; reactions are grouped by the subsystem or pathway that their identifiers have in BiGG, VMH, KEGG or MetaCyc, so a group may be only a fragment of its pathway.

- glycine [extracellular space] + sodium(1+) [extracellular space] + L-threonine [cytoplasm] → glycine [cytoplasm] + sodium(1+) [cytoplasm] + L-threonine [extracellular space]. Y+LAT2 Utilized transport, encoded by HGNC:11064.
- glycine [cytoplasm] + L-homoserine [extracellular space] + sodium(1+) [extracellular space] → glycine [extracellular space] + L-homoserine [cytoplasm] + sodium(1+) [cytoplasm]. Y+LAT2 Utilized transport, encoded by HGNC:11064.
- glycine [extracellular space] + L-lysinium(1+) [cytoplasm] + sodium(1+) [extracellular space] → glycine [cytoplasm] + L-lysinium(1+) [extracellular space] + sodium(1+) [cytoplasm]. Y+LAT2 Utilized transport, encoded by HGNC:11064.
- L-citrulline [cytoplasm] + L-lysinium(1+) [extracellular space] ⇌ L-citrulline [extracellular space] + L-lysinium(1+) [cytoplasm]. Y+LAT2 Utilized transport, encoded by HGNC:11064.
- L-citrulline [cytoplasm] + L-histidine [extracellular space] ⇌ L-citrulline [extracellular space] + L-histidine [cytoplasm]. Y+LAT2 Utilized transport, encoded by HGNC:11064.
- L-histidine [cytoplasm] + ornithine [extracellular space] ⇌ L-histidine [extracellular space] + ornithine [cytoplasm]. Y+LAT2 Utilized transport, encoded by HGNC:11064.
- L-histidine [extracellular space] → L-histidine [cytoplasm]. L-histidine transport via diffusion (extracellular to cytosol), encoded by HGNC:14679.
- glycine [extracellular space] + L-histidine [cytoplasm] + sodium(1+) [extracellular space] → glycine [cytoplasm] + L-histidine [extracellular space] + sodium(1+) [cytoplasm]. Y+LAT2 Utilized transport, encoded by HGNC:11064.
- gamma-aminobutyric acid [extracellular space] + 2 sodium(1+) [extracellular space] ⇌ gamma-aminobutyric acid [cytoplasm] + 2 sodium(1+) [cytoplasm]. 4-aminobutyrate reversible transport in via sodium symport (1:2), encoded by HGNC:11042 or HGNC:11044 or HGNC:11045 or HGNC:11046.
- gamma-aminobutyric acid [extracellular space] + H+ [extracellular space] ⇌ gamma-aminobutyric acid [cytoplasm] + H+ [cytoplasm]. 4-aminobutyrate reversible transport in via proton symport, encoded by HGNC:18761.
- gamma-aminobutyric acid [extracellular space] + chloride [extracellular space] + sodium(1+) [extracellular space] ⇌ gamma-aminobutyric acid [cytoplasm] + chloride [cytoplasm] + sodium(1+) [cytoplasm]. GABA transport by BGT, encoded by HGNC:11045.
- chloride [extracellular space] + ammonium [extracellular space] ⇌ chloride [cytoplasm] + ammonium [cytoplasm]. K+-Cl- cotransporter (NH4+), encoded by HGNC:10913 or HGNC:10914 or HGNC:10915.
- chloride [extracellular space] + potassium(1+) [extracellular space] ⇌ chloride [cytoplasm] + potassium(1+) [cytoplasm]. K+-Cl- cotransport, encoded by HGNC:10913 or HGNC:10914 or HGNC:10915 or HGNC:13818.
- 2 chloride [extracellular space] + sodium(1+) [extracellular space] + ammonium [extracellular space] ⇌ 2 chloride [cytoplasm] + sodium(1+) [cytoplasm] + ammonium [cytoplasm]. Na+-K+-Cl- cotransport (NH4+), encoded by HGNC:10910 or HGNC:10911.
- 2 chloride [extracellular space] + potassium(1+) [extracellular space] + sodium(1+) [extracellular space] ⇌ 2 chloride [cytoplasm] + potassium(1+) [cytoplasm] + sodium(1+) [cytoplasm]. Na+-K+-Cl- cotransport, encoded by HGNC:10910 or HGNC:10911.
- D-aspartate(1-) [extracellular space] + H+ [extracellular space] + potassium(1+) [cytoplasm] + 3 sodium(1+) [extracellular space] → D-aspartate(1-) [cytoplasm] + H+ [cytoplasm] + potassium(1+) [extracellular space] + 3 sodium(1+) [cytoplasm]. D-aspartate transport via Na, H symport and K antiport, encoded by HGNC:10939 or HGNC:10940 or HGNC:10941 or HGNC:10944 or HGNC:10945.
- D-aspartate(1-) [cytoplasm] ⇌ D-aspartate(1-) [extracellular space]. D-aspartate transport, extracellular, no gene assigned.
- ATP(4-) [cytoplasm] + H2O [cytoplasm] + potassium(1+) [extracellular space] + sodium(1+) [cytoplasm] → ADP(3-) [cytoplasm] + H+ [cytoplasm] + potassium(1+) [cytoplasm] + sodium(1+) [extracellular space] + phosphate [cytoplasm]. Na+/K+ exchanging ATPase (EC 3.6.3.9), encoded by (HGNC:14073 and HGNC:804) or (HGNC:14073 and HGNC:808) or (HGNC:799 and HGNC:804) or (HGNC:799 and HGNC:805) or (HGNC:799 and HGNC:806) or (HGNC:799 and HGNC:808) or (HGNC:800 and HGNC:804) or (HGNC:800 and HGNC:805) or (HGNC:800 and HGNC:808) or (HGNC:801 and HGNC:804) or (HGNC:801 and HGNC:805).
- L-aspartate(1-) [extracellular space] + H+ [extracellular space] + potassium(1+) [cytoplasm] + 3 sodium(1+) [extracellular space] → L-aspartate(1-) [cytoplasm] + H+ [cytoplasm] + potassium(1+) [extracellular space] + 3 sodium(1+) [cytoplasm]. L-aspartate transport via Na, H symport and K antiport, encoded by HGNC:10939 or HGNC:10940 or HGNC:10941 or HGNC:10944 or HGNC:10945.
- calcium(2+) [extracellular space] + potassium(1+) [extracellular space] + 4 sodium(1+) [cytoplasm] ⇌ calcium(2+) [cytoplasm] + potassium(1+) [cytoplasm] + 4 sodium(1+) [extracellular space]. Na+/Ca2+-K+ exchange, encoded by HGNC:10975 or HGNC:10976 or HGNC:10977 or HGNC:10978.
- ATP(4-) [cytoplasm] + calcium(2+) [cytoplasm] + H2O [cytoplasm] → ADP(3-) [cytoplasm] + calcium(2+) [extracellular space] + H+ [extracellular space] + phosphate [cytoplasm]. Ca ATPase, encoded by HGNC:814 or HGNC:815 or HGNC:816 or HGNC:817.
- calcium(2+) [cytoplasm] + 3 sodium(1+) [extracellular space] ⇌ calcium(2+) [extracellular space] + 3 sodium(1+) [cytoplasm]. calcium / sodium antiporter (1:3), reversible, encoded by HGNC:11068 or HGNC:11069 or HGNC:11070.
- 2-oxoglutarate(2-) [extracellular space] + 3 sodium(1+) [extracellular space] ⇌ 2-oxoglutarate(2-) [cytoplasm] + 3 sodium(1+) [cytoplasm]. AKG transport via sodium symport, encoded by HGNC:14430.
- 2-hydroxybutyric acid [cytoplasm] + 2-oxoglutarate(2-) [extracellular space] ⇌ 2-hydroxybutyric acid [extracellular space] + 2-oxoglutarate(2-) [cytoplasm]. Major Facilitator(MFS) TCDB:2.A.1.13.1, no gene assigned.
- 2-hydroxybutyric acid [extracellular space] + H+ [extracellular space] ⇌ 2-hydroxybutyric acid [cytoplasm] + H+ [cytoplasm]. 2-hydroxybutyrate cotransport with proton, encoded by HGNC:10922 or HGNC:10924 or HGNC:10928.
- 2-hydroxybutyric acid [extracellular space] + acetoacetate [cytoplasm] ⇌ 2-hydroxybutyric acid [cytoplasm] + acetoacetate [extracellular space]. Major Facilitator(MFS) TCDB:2.A.1.13.1, encoded by HGNC:10922.
- 2-hydroxybutyric acid [cytoplasm] + pyruvate [extracellular space] ⇌ 2-hydroxybutyric acid [extracellular space] + pyruvate [cytoplasm]. Major Facilitator(MFS) TCDB:2.A.1.13.1, encoded by HGNC:10922.
- 2-hydroxybutyric acid [cytoplasm] + acetate [extracellular space] ⇌ 2-hydroxybutyric acid [extracellular space] + acetate [cytoplasm]. Major Facilitator(MFS) TCDB:2.A.1.13.1, encoded by HGNC:10922.
- 2-hydroxybutyric acid [cytoplasm] + formate [extracellular space] ⇌ 2-hydroxybutyric acid [extracellular space] + formate [cytoplasm]. Major Facilitator(MFS) TCDB:2.A.1.13.1, encoded by HGNC:10922.
- 2-hydroxybutyric acid [cytoplasm] + propionate [extracellular space] ⇌ 2-hydroxybutyric acid [extracellular space] + propionate [cytoplasm]. Major Facilitator(MFS) TCDB:2.A.1.13.1, encoded by HGNC:10922.
- 2-hydroxybutyric acid [cytoplasm] + (S)-lactate [extracellular space] ⇌ 2-hydroxybutyric acid [extracellular space] + (S)-lactate [cytoplasm]. Major Facilitator(MFS) TCDB:2.A.1.13.1, encoded by HGNC:10922.
- 2-hydroxybutyric acid [cytoplasm] + butyrate [extracellular space] ⇌ 2-hydroxybutyric acid [extracellular space] + butyrate [cytoplasm]. Major Facilitator(MFS) TCDB:2.A.1.13.1, encoded by HGNC:10922.
- 2-hydroxybutyric acid [cytoplasm] + (R)-3-hydroxybutyrate [extracellular space] ⇌ 2-hydroxybutyric acid [extracellular space] + (R)-3-hydroxybutyrate [cytoplasm]. Major Facilitator(MFS) TCDB:2.A.1.13.1, encoded by HGNC:10922.
- (R)-3-hydroxybutyrate [cytoplasm] + pyruvate [extracellular space] ⇌ (R)-3-hydroxybutyrate [extracellular space] + pyruvate [cytoplasm]. Major Facilitator(MFS) TCDB:2.A.1.13.1, encoded by HGNC:10922.
- acetate [extracellular space] + (R)-3-hydroxybutyrate [cytoplasm] ⇌ acetate [cytoplasm] + (R)-3-hydroxybutyrate [extracellular space]. Major Facilitator(MFS) TCDB:2.A.1.13.1, encoded by HGNC:10922.
- acetate [extracellular space] + acetoacetate [cytoplasm] ⇌ acetate [cytoplasm] + acetoacetate [extracellular space]. Major Facilitator(MFS) TCDB:2.A.1.13.1, encoded by HGNC:10922.
- acetate [cytoplasm] + pyruvate [extracellular space] ⇌ acetate [extracellular space] + pyruvate [cytoplasm]. Major Facilitator(MFS) TCDB:2.A.1.13.1, encoded by HGNC:10922.
- acetate [extracellular space] + formate [cytoplasm] ⇌ acetate [cytoplasm] + formate [extracellular space]. Major Facilitator(MFS) TCDB:2.A.1.13.1, encoded by HGNC:10922.
- acetate [extracellular space] + propionate [cytoplasm] ⇌ acetate [cytoplasm] + propionate [extracellular space]. Major Facilitator(MFS) TCDB:2.A.1.13.1, encoded by HGNC:10922.
- acetate [extracellular space] + (S)-lactate [cytoplasm] ⇌ acetate [cytoplasm] + (S)-lactate [extracellular space]. Major Facilitator(MFS) TCDB:2.A.1.13.1, encoded by HGNC:10922.
- acetate [extracellular space] + butyrate [cytoplasm] ⇌ acetate [cytoplasm] + butyrate [extracellular space]. Major Facilitator(MFS) TCDB:2.A.1.13.1, encoded by HGNC:10922.
- butyrate [extracellular space] + H+ [extracellular space] ⇌ butyrate [cytoplasm] + H+ [cytoplasm]. Butyrate transport via proton symport, reversible, encoded by HGNC:10922.
- butyrate [cytoplasm] + pyruvate [extracellular space] ⇌ butyrate [extracellular space] + pyruvate [cytoplasm]. Major Facilitator(MFS) TCDB:2.A.1.13.1, encoded by HGNC:10922.
- butyrate [cytoplasm] + formate [extracellular space] ⇌ butyrate [extracellular space] + formate [cytoplasm]. Major Facilitator(MFS) TCDB:2.A.1.13.1, encoded by HGNC:10922.
- butyrate [cytoplasm] + propionate [extracellular space] ⇌ butyrate [extracellular space] + propionate [cytoplasm]. Major Facilitator(MFS) TCDB:2.A.1.13.1, encoded by HGNC:10922.
- acetoacetate [extracellular space] + butyrate [cytoplasm] ⇌ acetoacetate [cytoplasm] + butyrate [extracellular space]. Major Facilitator(MFS) TCDB:2.A.1.13.1, encoded by HGNC:10922.
- acetoacetate [extracellular space] + H+ [extracellular space] ⇌ acetoacetate [cytoplasm] + H+ [cytoplasm]. acetoacetate transport via proton symport, encoded by HGNC:10922 or HGNC:10928.
- acetoacetate [cytoplasm] + pyruvate [extracellular space] ⇌ acetoacetate [extracellular space] + pyruvate [cytoplasm]. Major Facilitator(MFS) TCDB:2.A.1.13.1, encoded by HGNC:10922.
- acetoacetate [cytoplasm] + formate [extracellular space] ⇌ acetoacetate [extracellular space] + formate [cytoplasm]. Major Facilitator(MFS) TCDB:2.A.1.13.1, encoded by HGNC:10922.
- acetoacetate [cytoplasm] + propionate [extracellular space] ⇌ acetoacetate [extracellular space] + propionate [cytoplasm]. Major Facilitator(MFS) TCDB:2.A.1.13.1, encoded by HGNC:10922.
- acetoacetate [cytoplasm] + (S)-lactate [extracellular space] ⇌ acetoacetate [extracellular space] + (S)-lactate [cytoplasm]. Major Facilitator(MFS) TCDB:2.A.1.13.1, encoded by HGNC:10922.
- acetoacetate [extracellular space] + (R)-3-hydroxybutyrate [cytoplasm] ⇌ acetoacetate [cytoplasm] + (R)-3-hydroxybutyrate [extracellular space]. Major Facilitator(MFS) TCDB:2.A.1.13.1, encoded by HGNC:10922.
- (R)-3-hydroxybutyrate [cytoplasm] + formate [extracellular space] ⇌ (R)-3-hydroxybutyrate [extracellular space] + formate [cytoplasm]. Major Facilitator(MFS) TCDB:2.A.1.13.1, encoded by HGNC:10922.
- (R)-3-hydroxybutyrate [cytoplasm] + propionate [extracellular space] ⇌ (R)-3-hydroxybutyrate [extracellular space] + propionate [cytoplasm]. Major Facilitator(MFS) TCDB:2.A.1.13.1, encoded by HGNC:10922.
- (R)-3-hydroxybutyrate [cytoplasm] + (S)-lactate [extracellular space] ⇌ (R)-3-hydroxybutyrate [extracellular space] + (S)-lactate [cytoplasm]. Major Facilitator(MFS) TCDB:2.A.1.13.1, encoded by HGNC:10922.
- (R)-3-hydroxybutyrate [cytoplasm] + butyrate [extracellular space] ⇌ (R)-3-hydroxybutyrate [extracellular space] + butyrate [cytoplasm]. Major Facilitator(MFS) TCDB:2.A.1.13.1, encoded by HGNC:10922.
- butyrate [cytoplasm] + (S)-lactate [extracellular space] ⇌ butyrate [extracellular space] + (S)-lactate [cytoplasm]. Major Facilitator(MFS) TCDB:2.A.1.13.1, encoded by HGNC:10922.
- H+ [extracellular space] + (S)-lactate [extracellular space] ⇌ H+ [cytoplasm] + (S)-lactate [cytoplasm]. L-lactate reversible transport via proton symport, encoded by HGNC:10922 or HGNC:10924 or HGNC:10928 or HGNC:16270.
- (S)-lactate [cytoplasm] + pyruvate [extracellular space] ⇌ (S)-lactate [extracellular space] + pyruvate [cytoplasm]. Major Facilitator(MFS) TCDB:2.A.1.13.1, encoded by HGNC:10922.
- formate [extracellular space] + (S)-lactate [cytoplasm] ⇌ formate [cytoplasm] + (S)-lactate [extracellular space]. Major Facilitator(MFS) TCDB:2.A.1.13.1, encoded by HGNC:10922.
- formate [cytoplasm] + pyruvate [extracellular space] ⇌ formate [extracellular space] + pyruvate [cytoplasm]. Major Facilitator(MFS) TCDB:2.A.1.13.1, encoded by HGNC:10922.
- formate [extracellular space] + propionate [cytoplasm] ⇌ formate [cytoplasm] + propionate [extracellular space]. Major Facilitator(MFS) TCDB:2.A.1.13.1, encoded by HGNC:10922.
- propionate [cytoplasm] + pyruvate [extracellular space] ⇌ propionate [extracellular space] + pyruvate [cytoplasm]. Major Facilitator(MFS) TCDB:2.A.1.13.1, encoded by HGNC:10922.
- (S)-lactate [cytoplasm] + propionate [extracellular space] ⇌ (S)-lactate [extracellular space] + propionate [cytoplasm]. Major Facilitator(MFS) TCDB:2.A.1.13.1, encoded by HGNC:10922.
- H+ [extracellular space] + pyruvate [extracellular space] ⇌ H+ [cytoplasm] + pyruvate [cytoplasm]. pyruvate reversible transport via proton symport, encoded by HGNC:10922 or HGNC:10924 or HGNC:10928.
- L-ascorbate [extracellular space] + sodium(1+) [extracellular space] ⇌ L-ascorbate [cytoplasm] + sodium(1+) [cytoplasm]. L-ascorbate transport via proton symport, encoded by HGNC:10973 or HGNC:10974.
- L-ascorbate [extracellular space] ⇌ L-ascorbate [cytoplasm]. L-ascorbate transport via facilitated diffusion, no gene assigned.
- citrate(3-) [extracellular space] + 2 sodium(1+) [extracellular space] ⇌ citrate(3-) [cytoplasm] + 2 sodium(1+) [cytoplasm]. citrate transport via sodium symport, encoded by HGNC:10917.
- citrate(3-) [extracellular space] + H+ [extracellular space] ⇌ citrate(3-) [cytoplasm] + H+ [cytoplasm]. Active transport, no gene assigned.
- citrate(3-) [extracellular space] + 4 sodium(1+) [extracellular space] ⇌ citrate(3-) [cytoplasm] + 4 sodium(1+) [cytoplasm]. citrate transport via sodium symport, encoded by HGNC:23089.
- creatine [extracellular space] + 2 sodium(1+) [extracellular space] ⇌ creatine [cytoplasm] + 2 sodium(1+) [cytoplasm]. Creatine transport (sodium symport) (2:1), encoded by HGNC:11055.
- creatine [cytoplasm] ⇌ creatine [extracellular space]. Neurotransmitter:Sodium Symporter (NSS) TCDB:2.A.22.3.4, encoded by HGNC:11055.
- palmitate [cytoplasm] + sodium(1+) [cytoplasm] ⇌ palmitate [extracellular space] + sodium(1+) [extracellular space]. fatty acid electroneutral transport, encoded by HGNC:10995 or HGNC:10997 or HGNC:10998.
- (R)-carnitine [extracellular space] + sodium(1+) [extracellular space] → (R)-carnitine [cytoplasm] + sodium(1+) [cytoplasm]. L-carnitine inward transport by Na+ symport, encoded by HGNC:10969.
- (R)-carnitine [extracellular space] ⇌ (R)-carnitine [cytoplasm]. L-carnitine reversible transport, encoded by HGNC:10969.
- sodium(1+) [cytoplasm] + oleate [cytoplasm] ⇌ sodium(1+) [extracellular space] + oleate [extracellular space]. fatty acid electroneutral transport, encoded by HGNC:10995.
- sodium(1+) [cytoplasm] + stearate [cytoplasm] ⇌ sodium(1+) [extracellular space] + stearate [extracellular space]. fatty acid electroneutral transport, encoded by HGNC:10995.
- arachidate [cytoplasm] + sodium(1+) [cytoplasm] ⇌ arachidate [extracellular space] + sodium(1+) [extracellular space]. fatty acid electroneutral transport, encoded by HGNC:10999.
- arachidate [extracellular space] → arachidate [cytoplasm]. arachidate transport by FAT, no gene assigned.
- all-cis-docosa-7,10,13,16-tetraenoic acid [cytoplasm] + sodium(1+) [cytoplasm] ⇌ all-cis-docosa-7,10,13,16-tetraenoic acid [extracellular space] + sodium(1+) [extracellular space]. fatty acid electroneutral transport, encoded by HGNC:10996 or HGNC:10999.
- all-cis-docosa-7,10,13,16-tetraenoic acid [extracellular space] ⇌ all-cis-docosa-7,10,13,16-tetraenoic acid [cytoplasm]. fatty acid transport via diffusion, no gene assigned.
- (4Z,7Z,10Z,13Z,16Z,19Z)-docosahexaenoate [cytoplasm] + sodium(1+) [cytoplasm] ⇌ (4Z,7Z,10Z,13Z,16Z,19Z)-docosahexaenoate [extracellular space] + sodium(1+) [extracellular space]. fatty acid electroneutral transport, encoded by HGNC:10996 or HGNC:10999.
- (4Z,7Z,10Z,13Z,16Z,19Z)-docosahexaenoate [extracellular space] ⇌ (4Z,7Z,10Z,13Z,16Z,19Z)-docosahexaenoate [cytoplasm]. fatty acid transport via diffusion, no gene assigned.
- lignocerate [cytoplasm] + sodium(1+) [cytoplasm] ⇌ lignocerate [extracellular space] + sodium(1+) [extracellular space]. fatty acid electroneutral transport, encoded by HGNC:10996 or HGNC:10999.
- ATP(4-) [cytoplasm] + coenzyme A(4-) [cytoplasm] + lignocerate [extracellular space] → AMP(2-) [cytoplasm] + diphosphate(3-) [cytoplasm] + tetracosanoyl-CoA(4-) [cytoplasm]. lignocerate transport by FATP, encoded by HGNC:10995 or HGNC:10996.
- sodium(1+) [cytoplasm] + (15Z)-tetracosenoate [cytoplasm] ⇌ sodium(1+) [extracellular space] + (15Z)-tetracosenoate [extracellular space]. fatty acid electroneutral transport, encoded by HGNC:10996 or HGNC:10999.
- D-galactose [extracellular space] + sodium(1+) [extracellular space] ⇌ D-galactose [cytoplasm] + sodium(1+) [cytoplasm]. galactose transport via sodium symport, encoded by HGNC:11037 or HGNC:22146 or HGNC:23155.
- D-galactose [extracellular space] ⇌ D-galactose [cytoplasm]. galactose transport (uniport), encoded by HGNC:11005 or HGNC:11006 or HGNC:11007 or HGNC:13444 or HGNC:13812.
- D-galactose [extracellular space] + 2 H+ [extracellular space] ⇌ D-galactose [cytoplasm] + 2 H+ [cytoplasm]. D-galactose transport  via proton symport, encoded by HGNC:11036.
- D-glucopyranose [extracellular space] + sodium(1+) [extracellular space] ⇌ D-glucopyranose [cytoplasm] + sodium(1+) [cytoplasm]. glucose transport via sodium symport, encoded by HGNC:11037 or HGNC:11038 or HGNC:22146 or HGNC:23091 or HGNC:23155 or HGNC:28750.
- D-glucopyranose [extracellular space] + 2 H+ [extracellular space] ⇌ D-glucopyranose [cytoplasm] + 2 H+ [cytoplasm]. D-glucose transport in via proton symport, encoded by HGNC:11036.
- myo-inositol [extracellular space] + sodium(1+) [extracellular space] ⇌ myo-inositol [cytoplasm] + sodium(1+) [cytoplasm]. inositol transport via sodium symport, encoded by HGNC:11038.
- D-mannose [extracellular space] + sodium(1+) [extracellular space] ⇌ D-mannose [cytoplasm] + sodium(1+) [cytoplasm]. D-mannose transport via sodium cotransport, encoded by HGNC:22146 or HGNC:23155.
- D-mannose [extracellular space] ⇌ D-mannose [cytoplasm]. mannose transport (uniport), encoded by HGNC:11005 or HGNC:11006 or HGNC:11007.
- sodium(1+) [extracellular space] ⇌ sodium(1+) [cytoplasm]. sodium transport (uniport), encoded by HGNC:11036 or HGNC:11038 or HGNC:11040.
- 2 sodium(1+) [extracellular space] + sulfate [extracellular space] ⇌ 2 sodium(1+) [cytoplasm] + sulfate [cytoplasm]. sulfate transport via sodium symport, encoded by HGNC:15827.
- 2 sodium(1+) [extracellular space] + succinate(2-) [extracellular space] ⇌ 2 sodium(1+) [cytoplasm] + succinate(2-) [cytoplasm]. succinate transport via sodium symport, encoded by HGNC:10917.
- 2 sodium(1+) [extracellular space] + taurine [extracellular space] ⇌ 2 sodium(1+) [cytoplasm] + taurine [cytoplasm]. taurine transport (sodium symport) (2:1), encoded by HGNC:11052.
- sodium(1+) [extracellular space] + pantothenic acid [extracellular space] ⇌ sodium(1+) [cytoplasm] + pantothenic acid [cytoplasm]. Active transport, no gene assigned.
- hydrogencarbonate [extracellular space] + sodium(1+) [extracellular space] ⇌ hydrogencarbonate [cytoplasm] + sodium(1+) [cytoplasm]. bicarbonate transport (Na/HCO3 cotransport), encoded by HGNC:11033.
- bis(beta-glucosyluronate)bilirubin [extracellular space] + hydrogencarbonate [cytoplasm] ⇌ bis(beta-glucosyluronate)bilirubin [cytoplasm] + hydrogencarbonate [extracellular space]. bilirubin beta-diglucuronide transport via bicarbonate countertransport, encoded by HGNC:10959.
- ATP(4-) [cytoplasm] + bis(beta-glucosyluronate)bilirubin [cytoplasm] + H2O [cytoplasm] → ADP(3-) [cytoplasm] + bis(beta-glucosyluronate)bilirubin [extracellular space] + H+ [cytoplasm] + phosphate [cytoplasm]. bilirubin beta-diglucuronide transport MDR, encoded by HGNC:51 or HGNC:53 or HGNC:54.
- bis(beta-glucosyluronate)bilirubin [extracellular space] ⇌ bis(beta-glucosyluronate)bilirubin [cytoplasm]. Organic anion transporter 5 Utilized transport, encoded by HGNC:18057.
- mono(glucosyluronic acid)bilirubin(2-) [extracellular space] + hydrogencarbonate [cytoplasm] ⇌ mono(glucosyluronic acid)bilirubin(2-) [cytoplasm] + hydrogencarbonate [extracellular space]. bilirubin monoglucuronide transport via bicarbonate countertransport, encoded by HGNC:10959 or HGNC:10961.
- ATP(4-) [cytoplasm] + mono(glucosyluronic acid)bilirubin(2-) [cytoplasm] + H2O [cytoplasm] → ADP(3-) [cytoplasm] + mono(glucosyluronic acid)bilirubin(2-) [extracellular space] + H+ [cytoplasm] + phosphate [cytoplasm]. bilirubin monoglucuronide transport MDR, encoded by HGNC:51.
- mono(glucosyluronic acid)bilirubin(2-) [extracellular space] ⇌ mono(glucosyluronic acid)bilirubin(2-) [cytoplasm]. Organic anion transporter 5 Utilized transport, encoded by HGNC:18057.
- bilirubin(2-) [extracellular space] + hydrogencarbonate [cytoplasm] ⇌ bilirubin(2-) [cytoplasm] + hydrogencarbonate [extracellular space]. bilirubin transport via bicarbonate countertransport, encoded by HGNC:10959.
- 17beta-estradiol 3-glucosiduronic acid [extracellular space] + hydrogencarbonate [cytoplasm] ⇌ 17beta-estradiol 3-glucosiduronic acid [cytoplasm] + hydrogencarbonate [extracellular space]. estradiol glucuronide transport via bicarbonate countertransport, encoded by HGNC:10953 or HGNC:10956 or HGNC:10959 or HGNC:10961 or HGNC:13819.
- estrone 3-sulfate(1-) [extracellular space] + hydrogencarbonate [cytoplasm] ⇌ estrone 3-sulfate(1-) [cytoplasm] + hydrogencarbonate [extracellular space]. estrone 3-sulfate transport via bicarbonate countertransport, encoded by HGNC:10952 or HGNC:10953 or HGNC:10956 or HGNC:10959 or HGNC:10961 or HGNC:10962 or HGNC:13819.
- estrone 3-sulfate(1-) [extracellular space] ⇌ estrone 3-sulfate(1-) [cytoplasm]. Organic anion transporter 5 Utilized transport, encoded by HGNC:18057.
- glycocholate [extracellular space] + hydrogencarbonate [cytoplasm] ⇌ glycocholate [cytoplasm] + hydrogencarbonate [extracellular space]. glycocholate transport via bicarbonate countertransport, encoded by HGNC:10956 or HGNC:10959 or HGNC:10961.
- glycocholate [extracellular space] ⇌ glycocholate [cytoplasm]. bile acid intracellular transport, no gene assigned.
- hydrogencarbonate [cytoplasm] + leukotriene C4(2-) [extracellular space] ⇌ hydrogencarbonate [extracellular space] + leukotriene C4(2-) [cytoplasm]. leukotriene C4 transport via bicarbonate countertransport, encoded by HGNC:10959 or HGNC:10961.
- hydrogencarbonate [cytoplasm] + taurocholate [extracellular space] ⇌ hydrogencarbonate [extracellular space] + taurocholate [cytoplasm]. taurocholate transport via bicarbonate countertransport, encoded by HGNC:10953 or HGNC:10956 or HGNC:10959 or HGNC:10961.
- taurolithocholic acid sulfate(2-) [extracellular space] + glutathionate(1-) [cytoplasm] + hydrogencarbonate [cytoplasm] ⇌ taurolithocholic acid sulfate(2-) [cytoplasm] + glutathionate(1-) [extracellular space] + hydrogencarbonate [extracellular space]. Resistance-Nodulation-Cell Division (RND) TCDB:2.A.60.1.14, encoded by HGNC:10956.
- taurolithocholic acid sulfate(2-) [extracellular space] + glutathionyl-leuc4 [cytoplasm] + hydrogencarbonate [cytoplasm] ⇌ taurolithocholic acid sulfate(2-) [cytoplasm] + glutathionyl-leuc4 [extracellular space] + hydrogencarbonate [extracellular space]. Resistance-Nodulation-Cell Division (RND) TCDB:2.A.60.1.14, encoded by HGNC:10956.
- glutathionyl-leuc4 [extracellular space] + hydrogencarbonate [extracellular space] + histaminium [cytoplasm] ⇌ glutathionyl-leuc4 [cytoplasm] + hydrogencarbonate [cytoplasm] + histaminium [extracellular space]. Resistance-Nodulation-Cell Division (RND) TCDB:2.A.60.1.14, encoded by HGNC:10956.
- glutathionyl-leuc4 [cytoplasm] + ATP(4-) [cytoplasm] + H2O [cytoplasm] → glutathionyl-leuc4 [extracellular space] + ADP(3-) [cytoplasm] + H+ [cytoplasm] + phosphate [cytoplasm]. ATP-binding Cassette (ABC) TCDB:3.A.1.208.15, encoded by HGNC:56.
- glutathionyl-leuc4 [extracellular space] + hydrogencarbonate [extracellular space] + noradrenaline [cytoplasm] ⇌ glutathionyl-leuc4 [cytoplasm] + hydrogencarbonate [cytoplasm] + noradrenaline [extracellular space]. Resistance-Nodulation-Cell Division (RND) TCDB:2.A.60.1.14, encoded by HGNC:10956.
- glutathionyl-leuc4 [extracellular space] + dopaminium(1+) [cytoplasm] + hydrogencarbonate [extracellular space] ⇌ glutathionyl-leuc4 [cytoplasm] + dopaminium(1+) [extracellular space] + hydrogencarbonate [cytoplasm]. Resistance-Nodulation-Cell Division (RND) TCDB:2.A.60.1.14, encoded by HGNC:10956.
- dopaminium(1+) [extracellular space] ⇌ dopaminium(1+) [cytoplasm]. Dopamine uniport, encoded by HGNC:10966 or HGNC:10967 or HGNC:10969.
- S-(2,4-dinitrophenyl)glutathione [extracellular space] + dopaminium(1+) [cytoplasm] + hydrogencarbonate [extracellular space] ⇌ S-(2,4-dinitrophenyl)glutathione [cytoplasm] + dopaminium(1+) [extracellular space] + hydrogencarbonate [cytoplasm]. Resistance-Nodulation-Cell Division (RND) TCDB:2.A.60.1.14, encoded by HGNC:10956.
- S-(2,4-dinitrophenyl)glutathione [cytoplasm] + ATP(4-) [cytoplasm] + H2O [cytoplasm] → S-(2,4-dinitrophenyl)glutathione [extracellular space] + ADP(3-) [cytoplasm] + H+ [cytoplasm] + phosphate [cytoplasm]. ATP-binding Cassette (ABC) TCDB:3.A.1.208.15, encoded by HGNC:56.
- S-(2,4-dinitrophenyl)glutathione [extracellular space] + hydrogencarbonate [extracellular space] + noradrenaline [cytoplasm] ⇌ S-(2,4-dinitrophenyl)glutathione [cytoplasm] + hydrogencarbonate [cytoplasm] + noradrenaline [extracellular space]. Resistance-Nodulation-Cell Division (RND) TCDB:2.A.60.1.14, encoded by HGNC:10956.
- glutathionate(1-) [cytoplasm] + hydrogencarbonate [cytoplasm] + leukotriene C4(2-) [extracellular space] ⇌ glutathionate(1-) [extracellular space] + hydrogencarbonate [extracellular space] + leukotriene C4(2-) [cytoplasm]. Resistance-Nodulation-Cell Division (RND) TCDB:2.A.60.1.5, encoded by HGNC:10959.
- glutathionate(1-) [cytoplasm] + hydrogencarbonate [cytoplasm] + histaminium [extracellular space] ⇌ glutathionate(1-) [extracellular space] + hydrogencarbonate [extracellular space] + histaminium [cytoplasm]. Resistance-Nodulation-Cell Division (RND) TCDB:2.A.60.1.14, encoded by HGNC:10956.
- glutathionate(1-) [cytoplasm] + hydrogencarbonate [cytoplasm] + noradrenaline [extracellular space] ⇌ glutathionate(1-) [extracellular space] + hydrogencarbonate [extracellular space] + noradrenaline [cytoplasm]. Resistance-Nodulation-Cell Division (RND) TCDB:2.A.60.1.14, encoded by HGNC:10956.
- S-glutathionyl-ethacrynic-acid [cytoplasm] + hydrogencarbonate [cytoplasm] + leukotriene A4(1-) [extracellular space] ⇌ S-glutathionyl-ethacrynic-acid [extracellular space] + hydrogencarbonate [extracellular space] + leukotriene A4(1-) [cytoplasm]. Resistance-Nodulation-Cell Division (RND) TCDB:2.A.60.1.5, encoded by HGNC:10959.
- S-glutathionyl-ethacrynic-acid [cytoplasm] + hydrogencarbonate [cytoplasm] + leukotriene B4(1-) [extracellular space] ⇌ S-glutathionyl-ethacrynic-acid [extracellular space] + hydrogencarbonate [extracellular space] + leukotriene B4(1-) [cytoplasm]. Resistance-Nodulation-Cell Division (RND) TCDB:2.A.60.1.5, encoded by HGNC:10959.
- S-glutathionyl-ethacrynic-acid [extracellular space] + hydrogencarbonate [extracellular space] + histaminium [cytoplasm] ⇌ S-glutathionyl-ethacrynic-acid [cytoplasm] + hydrogencarbonate [cytoplasm] + histaminium [extracellular space]. Resistance-Nodulation-Cell Division (RND) TCDB:2.A.60.1.14, encoded by HGNC:10956.
- S-glutathionyl-ethacrynic-acid [cytoplasm] + ATP(4-) [cytoplasm] + H2O [cytoplasm] → S-glutathionyl-ethacrynic-acid [extracellular space] + ADP(3-) [cytoplasm] + H+ [cytoplasm] + phosphate [cytoplasm]. ATP-binding Cassette (ABC) TCDB:3.A.1.208.15, encoded by HGNC:56.
- S-glutathionyl-ethacrynic-acid [extracellular space] + hydrogencarbonate [extracellular space] + noradrenaline [cytoplasm] ⇌ S-glutathionyl-ethacrynic-acid [cytoplasm] + hydrogencarbonate [cytoplasm] + noradrenaline [extracellular space]. Resistance-Nodulation-Cell Division (RND) TCDB:2.A.60.1.14, encoded by HGNC:10956.
- folic acid [extracellular space] + hydrogencarbonate [cytoplasm] ⇌ folic acid [cytoplasm] + hydrogencarbonate [extracellular space]. folate transport by OATP, encoded by HGNC:10956 or HGNC:10959.
- folic acid [extracellular space] + H2O [cytoplasm] ⇌ folic acid [cytoplasm] + H2O [extracellular space]. folate transport via anion exchange, encoded by HGNC:10937.
- ATP(4-) [cytoplasm] + folic acid [cytoplasm] + H2O [cytoplasm] → ADP(3-) [cytoplasm] + folic acid [extracellular space] + H+ [cytoplasm] + phosphate [cytoplasm]. folate transport by ABCA11, encoded by HGNC:14639 or HGNC:45 or HGNC:51 or HGNC:53 or HGNC:55 or HGNC:56 or HGNC:74.
- folic acid [extracellular space] + sulfate [cytoplasm] ⇌ folic acid [cytoplasm] + sulfate [extracellular space]. folate transport by OATS, encoded by HGNC:10971 or HGNC:10972 or HGNC:18120.
- oxalate(2-) [cytoplasm] + 2 sulfate [extracellular space] → oxalate(2-) [extracellular space] + 2 sulfate [cytoplasm]. sulfate transport via oxalate countertransport (2:1), encoded by HGNC:14472.
- noradrenaline [extracellular space] ⇌ noradrenaline [cytoplasm]. Norepinephrine uniport, encoded by HGNC:10967 or HGNC:10966 or HGNC:10966 or HGNC:10963.
- histaminium [extracellular space] ⇌ histaminium [cytoplasm]. Histamine uniport, encoded by HGNC:10966 or HGNC:10967 or HGNC:10969.
- leukotriene B4(1-) [extracellular space] ⇌ leukotriene B4(1-) [cytoplasm]. leukotriene B4 transport, encoded by HGNC:18057.
- leukotriene A4(1-) [extracellular space] ⇌ leukotriene A4(1-) [cytoplasm]. leukotriene A4 transport, encoded by HGNC:18057.
- leukotriene C4(2-) [extracellular space] ⇌ leukotriene C4(2-) [cytoplasm]. Organic anion transporter 5 Utilized transport, encoded by HGNC:18057.
- taurocholate [extracellular space] ⇌ taurocholate [cytoplasm]. bile acid intracellular transport, no gene assigned.
- 1.5 sodium(1+) [extracellular space] + phosphate [extracellular space] ⇌ 1.5 sodium(1+) [cytoplasm] + phosphate [cytoplasm]. phosphate transport in/out via Na+ symporter, encoded by HGNC:10946 or HGNC:10947.
- 5-oxoprolinate [extracellular space] + 2 sodium(1+) [extracellular space] ⇌ 5-oxoprolinate [cytoplasm] + 2 sodium(1+) [cytoplasm]. Transport of 5-oxoprolinate, no gene assigned.
- sodium(1+) [extracellular space] + nicotinic acid [extracellular space] ⇌ sodium(1+) [cytoplasm] + nicotinic acid [cytoplasm]. nicotinate transport by SMCT1, encoded by HGNC:19119.
- L-glutamate(1-) [extracellular space] + H+ [extracellular space] + potassium(1+) [cytoplasm] + 3 sodium(1+) [extracellular space] → L-glutamate(1-) [cytoplasm] + H+ [cytoplasm] + potassium(1+) [extracellular space] + 3 sodium(1+) [cytoplasm]. Glutamate transport via Na, H symport and K antiport, encoded by HGNC:10939 or HGNC:10940 or HGNC:10941 or HGNC:10944 or HGNC:10945.
- L-cystine [extracellular space] + L-glutamate(1-) [cytoplasm] → L-cystine [cytoplasm] + L-glutamate(1-) [extracellular space]. L-cystine/L-glutamate exchanger, encoded by HGNC:11026 and HGNC:11059.
- L-glutamate(1-) [extracellular space] + sodium(1+) [extracellular space] + L-proline [cytoplasm] → L-glutamate(1-) [cytoplasm] + sodium(1+) [cytoplasm] + L-proline [extracellular space]. glutamate intake by system ASCT-1 transporter, encoded by HGNC:10942.
- ATP(4-) [cytoplasm] + L-glutamate(1-) [cytoplasm] + H2O [cytoplasm] → ADP(3-) [cytoplasm] + L-glutamate(1-) [extracellular space] + H+ [cytoplasm] + phosphate [cytoplasm]. L-glutamate secretion via secretory vesicle (ATP driven) (EC 3.6.3.21), encoded by HGNC:16703 or HGNC:16704 or HGNC:20151.
- L-glutamate(1-) [cytoplasm] + orotate [extracellular space] ⇌ L-glutamate(1-) [extracellular space] + orotate [cytoplasm]. Orotate-Glutamate Antiport, encoded by HGNC:10971.
- orotate [extracellular space] ⇌ orotate [cytoplasm]. Postulated transport reaction, no gene assigned.
- sodium(1+) [extracellular space] + L-proline [extracellular space] + L-serine [cytoplasm] → sodium(1+) [cytoplasm] + L-proline [cytoplasm] + L-serine [extracellular space]. Y+LAT2 Utilized transport, encoded by HGNC:11064.
- sodium(1+) [extracellular space] + L-proline [cytoplasm] + L-serine [extracellular space] → sodium(1+) [cytoplasm] + L-proline [extracellular space] + L-serine [cytoplasm]. Y+LAT2 Utilized transport, encoded by HGNC:11064.
- L-methionine [cytoplasm] + sodium(1+) [extracellular space] + L-proline [extracellular space] → L-methionine [extracellular space] + sodium(1+) [cytoplasm] + L-proline [cytoplasm]. Y+LAT2 Utilized transport, encoded by HGNC:11064.